Escherichia_7 (cgj-tang/MAMBO_MCMC_run): Butanoate metabolism
Organism: Escherichia coli B088
3 reactions and 3 genes.
The model file names no subsystems; reactions are grouped by the subsystem or pathway that their identifiers have in BiGG, VMH, KEGG or MetaCyc, so a group may be only a fragment of its pathway.

- Acetate + Butyryl-CoA <-> Acetyl-CoA + Butyrate in the cytosol_0. Butanoyl-CoA:acetate CoA-transferase (EC 2.8.3.8), encoded by (fig|550672.3.peg.2538) and (fig|550672.3.peg.2538).
- ACTN <-> (S)-Acetoin in the cytosol_0. Acetoin racemase (EC 5.1.2.4), encoded by fig|550672.3.peg.3427.
- ATP + CoA + Acetoacetate -> PPi + AMP + H+ + Acetoacetyl-CoA in the cytosol_0. Acetoacetate:CoA ligase (AMP-forming) (EC 6.2.1.16), encoded by (fig|550672.3.peg.1535) and unknown gene.